# Pyrimidine metabolism - Thermosipho sp. 1063
KEGG pathway thp00240
Organism: Thermosipho sp. 1063 (Prokaryotes > Bacteria > Thermotogota > Thermosipho)
Genes are placed on KEGG's reference pathway by orthology. The organism may not use every step.
Class: Metabolism > Nucleotide metabolism

Pyrimidine ribonucleotide biosynthesis, UMP => UDP/UTP,CDP/CTP (module M00052, complete in this genome)
Step 1: UMP <=> UDP. ATP + UMP <=> ADP + UDP (R00158, EC 2.7.4.22). Catalysed by uridylate kinase: pyrH (BG95_03170).
Step 2: UDP <=> UTP. ATP + UDP <=> ADP + UTP (R00156, EC 2.7.4.6). Catalysed by nucleoside-diphosphate kinase: BG95_03305.
Step 3: UTP => CTP. ATP + UTP + Ammonia <=> ADP + Orthophosphate + CTP (R00571, EC 6.3.4.2). Catalysed by CTP synthase: pyrG (BG95_04510). Alternatively: ATP + UTP + L-Glutamine + H2O <=> ADP + Orthophosphate + CTP + L-Glutamate (R00573, EC 6.3.4.2). Catalysed by CTP synthase: pyrG.
Step 4: CTP <=> CDP. ATP + CDP <=> ADP + CTP (R00570, EC 2.7.4.6). Catalysed by nucleoside-diphosphate kinase: BG95_03305.

De novo pyrimidine biosynthesis, glutamine (+ PRPP) => UMP (module M00051, partly present)
Step 1: L-Glutamine => Carbamoyl phosphate. Reaction R00575. No gene is listed for this step.
Step 2: Carbamoyl phosphate => N-Carbamoyl-L-aspartate. Carbamoyl phosphate + L-Aspartate <=> Orthophosphate + N-Carbamoyl-L-aspartate (R01397, EC 2.1.3.2). Catalysed by aspartate carbamoyltransferase: pyrB (BG95_06770).
Step 3: N-Carbamoyl-L-aspartate <=> (S)-Dihydroorotate. (S)-Dihydroorotate + H2O <=> N-Carbamoyl-L-aspartate (R01993, EC 3.5.2.3). Catalysed by dihydroorotase: BG95_02445.
Step 4: (S)-Dihydroorotate <=> Orotate. (S)-Dihydroorotate + NAD+ <=> Orotate + H+ + NADH (R01869, EC 1.3.1.14). Catalysed by dihydroorotate dehydrogenase electron transfer subunit: BG95_02450; dihydroorotate dehydrogenase (NAD+) catalytic subunit: BG95_02455.
Step 5: Orotate + 5-Phospho-alpha-D-ribose 1-diphosphate <=> Orotidine 5'-phosphate. Orotidine 5'-phosphate + Diphosphate <=> Orotate + 5-Phospho-alpha-D-ribose 1-diphosphate (R01870, EC 2.4.2.10). Catalysed by orotate phosphoribosyltransferase: BG95_02465.
Step 6: Orotidine 5'-phosphate => UMP. Orotidine 5'-phosphate <=> UMP + CO2 (R00965, EC 4.1.1.23). Catalysed by orotidine-5'-phosphate decarboxylase: BG95_02460.

Pyrimidine deoxyribonucleotide biosynthesis, UDP => dTTP (module M00938, partly present)
Step 1: UDP => dUDP. dUDP + Thioredoxin disulfide + H2O <=> Thioredoxin + UDP (R02018, EC 1.17.4.1). Catalysed by ribonucleoside-diphosphate reductase alpha chain: BG95_03580.
Step 2: dUDP <=> dUTP. ATP + dUDP <=> ADP + dUTP (R02331, EC 2.7.4.6). Catalysed by nucleoside-diphosphate kinase: BG95_03305.
Step 3: dUTP => dUMP. Reaction R02100. No gene is listed for this step.
Step 4: dUMP => dTMP. 5,10-Methylenetetrahydrofolate + dUMP + NADPH + H+ <=> Tetrahydrofolate + dTMP + NADP+ (R06613, EC 2.1.1.148). Catalysed by thymidylate synthase (FAD): BG95_01085.
Step 5: dTMP => dTDP. ATP + dTMP <=> ADP + dTDP (R02094, EC 2.7.4.9). Catalysed by dTMP kinase: BG95_05420.
Step 6: dTDP <=> dTTP. ATP + dTDP <=> ADP + dTTP (R02093, EC 2.7.4.6). Catalysed by nucleoside-diphosphate kinase: BG95_03305.

Deoxyribonucleotide biosynthesis, ADP/GDP/CDP/UDP => dATP/dGTP/dCTP/dUTP (module M00053, partly present)
Step 1: ADP => dADP. dADP + Thioredoxin disulfide + H2O <=> Thioredoxin + ADP (R02017, EC 1.17.4.1). Catalysed by ribonucleoside-diphosphate reductase alpha chain: BG95_03580.
Step 2: dADP => dATP. ATP + dADP <=> ADP + dATP (R01137, EC 2.7.4.6). Catalysed by nucleoside-diphosphate kinase: BG95_03305.
Step 3: New starting compound: GDP => dGDP. dGDP + Thioredoxin disulfide + H2O <=> GDP + Thioredoxin (R02019, EC 1.17.4.1). Catalysed by ribonucleoside-diphosphate reductase alpha chain: BG95_03580.
Step 4: dGDP => dGTP. ATP + dGDP <=> ADP + dGTP (R01857, EC 2.7.4.6). Catalysed by nucleoside-diphosphate kinase: BG95_03305.
Step 5: New starting compound: CDP => dCDP. dCDP + Thioredoxin disulfide + H2O <=> Thioredoxin + CDP (R02024, EC 1.17.4.1). Catalysed by ribonucleoside-diphosphate reductase alpha chain: BG95_03580.
Step 6: dCDP <=> dCTP. ATP + dCDP <=> ADP + dCTP (R02326, EC 2.7.4.6). Catalysed by nucleoside-diphosphate kinase: BG95_03305.
Step 7: New starting compound: UDP => dUDP. Reaction R02018 (BG95_03580), as in step 1 of module M00938.
Step 8: dUDP <=> dUTP. Reaction R02331 (BG95_03305), as in step 2 of module M00938.

Further reactions
5,6-Dihydrouracil <=> 3-Ureidopropionate. 5,6-Dihydrouracil + H2O <=> 3-Ureidopropionate (R02269, EC 3.5.2.2). Catalysed by dihydropyrimidinase: BG95_01760.
(R)-5,6-Dihydrothymine <=> (R)-3-Ureidoisobutyrate. (R)-5,6-Dihydrothymine + H2O <=> (R)-3-Ureidoisobutyrate (R03055, EC 3.5.2.2). Catalysed by dihydropyrimidinase: BG95_01760.
Uracil => UMP. UMP + Diphosphate <=> Uracil + 5-Phospho-alpha-D-ribose 1-diphosphate (R00966, EC 2.4.2.9). Catalysed by uracil phosphoribosyltransferase: BG95_07725; pyrimidine operon attenuation protein / uracil phosphoribosyltransferase: BG95_07940.
UMP => Uridine. UMP + H2O <=> Uridine + Orthophosphate (R00963, EC 3.1.3.5). Catalysed by 5'/3'-nucleotidase: BG95_04360; 5'-nucleotidase / UDP-sugar diphosphatase: BG95_01810.
Uridine => UMP. ATP + Uridine <=> ADP + UMP (R00964, EC 2.7.1.48). Catalysed by uridine kinase: BG95_00260, BG95_04150, BG95_07570.
Uracil <=> Pseudouridine 5'-phosphate. Uracil + D-Ribose 5-phosphate <=> Pseudouridine 5'-phosphate + H2O (R01055, EC 4.2.1.70). Catalysed by pseudouridylate synthase: BG95_07020.
Uridine => UMP. UTP + Uridine <=> UDP + UMP (R00967). Catalysed by uridine kinase: BG95_00260, BG95_04150, BG95_07570.
Uridine => UMP. GTP + Uridine <=> GDP + UMP (R00968, EC 2.7.1.48). Catalysed by uridine kinase: BG95_00260, BG95_04150, BG95_07570.
Uridine => UMP. ITP + Uridine <=> IDP + UMP (R00970). Catalysed by uridine kinase: BG95_00260, BG95_04150, BG95_07570.
Uridine <=> Uracil. Uridine + Orthophosphate <=> Uracil + alpha-D-Ribose 1-phosphate (R01876, EC 2.4.2.2). Catalysed by pyrimidine-nucleoside phosphorylase: deoA (BG95_00755).
Uridine => UMP. dGTP + Uridine <=> dGDP + UMP (R01880). Catalysed by uridine kinase: BG95_00260, BG95_04150, BG95_07570.
Uridine => UMP. dTTP + Uridine <=> dTDP + UMP (R02097). Catalysed by uridine kinase: BG95_00260, BG95_04150, BG95_07570.
Uridine => UMP. dCTP + Uridine <=> dCDP + UMP (R02327). Catalysed by uridine kinase: BG95_00260, BG95_04150, BG95_07570.
Uridine => UMP. dUTP + Uridine <=> dUDP + UMP (R02332). Catalysed by uridine kinase: BG95_00260, BG95_04150, BG95_07570.
dUMP => dUDP. ATP + dUMP <=> ADP + dUDP (R02098, EC 2.7.4.9). Catalysed by dTMP kinase: BG95_05420.
dUMP => Deoxyuridine. dUMP + H2O <=> Deoxyuridine + Orthophosphate (R02102, EC 3.1.3.5). Catalysed by 5'/3'-nucleotidase: BG95_04360; 5'-nucleotidase / UDP-sugar diphosphatase: BG95_01810.
Deoxyuridine => dUMP. ATP + Deoxyuridine <=> ADP + dUMP (R02099, EC 2.7.1.21). Catalysed by thymidine kinase: BG95_06830.
Deoxyuridine <=> Uracil. Deoxyuridine + Orthophosphate <=> Uracil + 2-Deoxy-D-ribose 1-phosphate (R02484, EC 2.4.2.2). Catalysed by pyrimidine-nucleoside phosphorylase: deoA.
dTMP => Thymidine. dTMP + H2O <=> Thymidine + Orthophosphate (R01569, EC 3.1.3.5). Catalysed by 5'/3'-nucleotidase: BG95_04360; 5'-nucleotidase / UDP-sugar diphosphatase: BG95_01810.
Thymidine => dTMP. ATP + Thymidine <=> ADP + dTMP (R01567, EC 2.7.1.21). Catalysed by thymidine kinase: BG95_06830.
Thymidine <=> Thymine + 2-Deoxy-D-ribose 1-phosphate. Thymidine + Orthophosphate <=> Thymine + 2-Deoxy-D-ribose 1-phosphate (R01570, EC 2.4.2.2). Catalysed by pyrimidine-nucleoside phosphorylase: deoA.
dTTP => dTMP. dTTP + H2O <=> dTMP + Diphosphate (R11323, EC 3.6.1.9, 3.6.1.-). Catalysed by nucleoside triphosphate diphosphatase: BG95_08115; nucleoside triphosphate pyrophosphatase: BG95_02190.
UTP => UMP. UTP + H2O <=> UMP + Diphosphate (R00662, EC 3.6.1.9, 3.6.1.-). Catalysed by nucleoside triphosphate diphosphatase: BG95_08115; nucleoside triphosphate pyrophosphatase: BG95_02190.
UTP => dUTP. UTP + Formate <=> dUTP + CO2 + H2O (R11635, EC 1.1.98.6). Catalysed by ribonucleoside-triphosphate reductase (formate): BG95_03570.
CTP => CMP. CTP + H2O <=> CMP + Diphosphate (R00515, EC 3.6.1.9, 3.6.1.-). Catalysed by nucleoside triphosphate diphosphatase: BG95_08115; nucleoside triphosphate pyrophosphatase: BG95_02190.
Cytosine <=> Cytidine. Cytidine + Orthophosphate <=> Cytosine + alpha-D-Ribose 1-phosphate (R02296, EC 2.4.2.2). Catalysed by pyrimidine-nucleoside phosphorylase: deoA.
Cytidine => CMP. ATP + Cytidine <=> ADP + CMP (R00513, EC 2.7.1.48). Catalysed by uridine kinase: BG95_00260, BG95_04150, BG95_07570.
CMP => Cytidine. CMP + H2O <=> Cytidine + Orthophosphate (R00511, EC 3.1.3.5). Catalysed by 5'/3'-nucleotidase: BG95_04360; 5'-nucleotidase / UDP-sugar diphosphatase: BG95_01810.
Cytidine => CMP. UTP + Cytidine <=> UDP + CMP (R00516). Catalysed by uridine kinase: BG95_00260, BG95_04150, BG95_07570.
CMP <=> CDP. ATP + CMP <=> ADP + CDP (R00512, EC 2.7.4.25). Catalysed by CMP/dCMP kinase: BG95_08810.
dCMP => dUMP. dCMP + H2O <=> dUMP + Ammonia (R01663, EC 3.5.4.12). Catalysed by dCMP deaminase: BG95_00275.
dCMP => Deoxycytidine. dCMP + H2O <=> Deoxycytidine + Orthophosphate (R01664, EC 3.1.3.5). Catalysed by 5'/3'-nucleotidase: BG95_04360; 5'-nucleotidase / UDP-sugar diphosphatase: BG95_01810.
dCMP <=> dCDP. ATP + dCMP <=> ADP + dCDP (R01665, EC 2.7.4.25). Catalysed by CMP/dCMP kinase: BG95_08810.
2'-Deoxy-5-hydroxymethylcytidine-5'-diphosphate => 2'-Deoxy-5-hydroxymethylcytidine-5'-triphosphate. 2'-Deoxy-5-hydroxymethylcytidine-5'-diphosphate + ATP <=> 2'-Deoxy-5-hydroxymethylcytidine-5'-triphosphate + ADP (R00139, EC 2.7.4.6). Catalysed by nucleoside-diphosphate kinase: BG95_03305.
Deoxycytidine => Deoxyuridine. Deoxycytidine + H2O <=> Deoxyuridine + Ammonia (R02485, EC 3.5.4.5). Catalysed by cytidine deaminase: BG95_08065.
Cytidine => CMP. GTP + Cytidine <=> GDP + CMP (R00517, EC 2.7.1.48). Catalysed by uridine kinase: BG95_00260, BG95_04150, BG95_07570.
Cytidine => CMP. dATP + Cytidine <=> dADP + CMP (R01548). Catalysed by uridine kinase: BG95_00260, BG95_04150, BG95_07570.
Cytidine => Uridine. Cytidine + H2O <=> Uridine + Ammonia (R01878, EC 3.5.4.5). Catalysed by cytidine deaminase: BG95_08065.
Cytidine => CMP. dGTP + Cytidine <=> dGDP + CMP (R02091). Catalysed by uridine kinase: BG95_00260, BG95_04150, BG95_07570.
Cytidine => CMP. dCTP + Cytidine <=> dCDP + CMP (R02371). Catalysed by uridine kinase: BG95_00260, BG95_04150, BG95_07570.
Cytidine => CMP. dUTP + Cytidine <=> dUDP + CMP (R02372). Catalysed by uridine kinase: BG95_00260, BG95_04150, BG95_07570.
CTP => dCTP. CTP + Formate <=> dCTP + CO2 + H2O (R11636, EC 1.1.98.6). Catalysed by ribonucleoside-triphosphate reductase (formate): BG95_03570.
2',3'-Cyclic UMP => 3'-UMP. 2',3'-Cyclic UMP + H2O <=> 3'-UMP (R03538, EC 3.1.4.16). Catalysed by 2',3'-cyclic-nucleotide 2'-phosphodiesterase / 3'-nucleotidase: BG95_06835.
3'-UMP => Uridine. 3'-UMP + H2O <=> Uridine + Orthophosphate (R01877, EC 3.1.3.6). Catalysed by 2',3'-cyclic-nucleotide 2'-phosphodiesterase / 3'-nucleotidase: BG95_06835; 5'/3'-nucleotidase: BG95_04360.
2',3'-Cyclic CMP => 3'-CMP. 2',3'-Cyclic CMP + H2O <=> 3'-CMP (R03929, EC 3.1.4.16). Catalysed by 2',3'-cyclic-nucleotide 2'-phosphodiesterase / 3'-nucleotidase: BG95_06835.
3'-CMP => Cytidine. 3'-CMP + H2O <=> Cytidine + Orthophosphate (R02370, EC 3.1.3.6). Catalysed by 2',3'-cyclic-nucleotide 2'-phosphodiesterase / 3'-nucleotidase: BG95_06835; 5'/3'-nucleotidase: BG95_04360.

Modules complete in this genome
Pyrimidine ribonucleotide biosynthesis, UMP => UDP/UTP,CDP/CTP (M00052)
